Ascorbate and aldarate metabolism in Anaerolinea thermolimosa
Subsystem of 229919.9 (emmamglass/ProbioticsAndWomensHealth), a genome-scale metabolic model of Anaerolinea thermolimosa. It holds 9 reactions and 8 genes.
The model file names no subsystems; reactions are grouped by the subsystem or pathway that their identifiers have in BiGG, VMH, KEGG or MetaCyc, so a group may be only a fragment of its pathway.
The model names genes by KEGG entries, such as gms:SOIL9_00500. These are probably homologs, not this organism's own genes.

1. L-Galactose:Nad+ 1-Oxidoreductase (rxn07490_c), EC 1.1.1.122, 1.1.1.316
   L-Galactose + NAD ⇌ L-Galactono-1,4-lactone + NADH + H+  (cytosol)
   Genes: gms:SOIL9_00500 or rub:GBA63_17050 or ppsc:EHS13_06535

2. rxn07487 (rxn07487_c), EC 5.1.3.-, 5.1.3.18
   GDP-mannose ⇌ GDP-L-gulose  (cytosol)
   Genes: acm:AciX9_1790

3. rxn07488 (rxn07488_c), EC 5.1.3.-
   GDP-L-gulose ⇌ GDP-L-galactose  (cytosol)
   Genes: acm:AciX9_1790

4. Gdp-Mannose 3,5-Epimerase (rxn31753_c), EC 5.1.3.18
   GDP-mannose ⇌ GDP-L-galactose  (cytosol)
   Genes: acm:AciX9_1790

5. L-Arabinono-1,4-lactone lactonohydrolase (rxn01830_c), EC 3.1.1.15
   L-Arabinono-1,4-lactone + H2O ⇌ L-Arabinonate + H+  (cytosol)
   Genes: hadh:FRZ61_41290

6. L-Gulono-1,4-lactone lactonohydrolase (rxn32924_c), EC 3.1.1.17, 3.1.1.25
   L-Gulonolactone + H2O ⇌ Gulonate + H+  (cytosol)
   Genes: moc:BB934_38050

7. 5-Dehydro-4-deoxy-D-glucarate tartronate-semialdehyde-lyase (rxn01990_c), EC 4.1.2.20
   5-Dehydro-4-deoxy-D-glucarate ⇌ Pyruvate + Tartronate semialdehyde  (cytosol)
   Genes: pls:VT03_02935

8. rxn02346 (rxn02346_c), EC 4.1.2.20
   Pyruvate + Tartronate semialdehyde ⇌ 2-Dehydro-3-deoxy-D-glucarate  (cytosol)
   Genes: pls:VT03_02935

9. L-ascorbate 6-phosphate lactonase (rxn07492_c), EC 3.1.1.-
   L-Ascorbate 6-phosphate + H2O ⇌ 3-keto-L-gulonate-6-phosphate  (cytosol)
   Genes: paeq:R50912_23395

Genes: gms:SOIL9_00500, rub:GBA63_17050, ppsc:EHS13_06535, acm:AciX9_1790, hadh:FRZ61_41290, moc:BB934_38050, pls:VT03_02935, paeq:R50912_23395